# Cardiolipin Biosynthesis CL(18:0/22:5(4Z,7Z,10Z,13Z,16Z)/18:0/18:4(6Z,9Z,12Z,15Z)) (SMP0213357)

Organism: Homo sapiens
Category: Metabolite Pathway / Metabolic

## Description
Cardiolipin (CL) is an important component of the inner mitochondrial membrane where it constitutes about 20% of the total lipid composition. It is essential for the optimal function of numerous enzymes that are involved in mitochondrial energy metabolism (Wikipedia). Cardiolipin biosynthesis occurs mainly in the mitochondria, but there also exists an alternative synthesis route for CDP-diacylglycerol that takes place in the endoplasmic reticulum. This second route may supplement this pathway. All membrane-localized enzymes are coloured dark green in the image. First, dihydroxyacetone phosphate (or glycerone phosphate) from glycolysis is used by the cytosolic enzyme glycerol-3-phosphate dehydrogenase [NAD(+)] to synthesize sn-glycerol 3-phosphate. Second, the mitochondrial outer membrane enzyme glycerol-3-phosphate acyltransferase esterifies an acyl-group to the sn-1 position of sn-glycerol 3-phosphate to form 1-acyl-sn-glycerol 3-phosphate (lysophosphatidic acid or LPA). Third, the enzyme 1-acyl-sn-glycerol-3-phosphate acyltransferase converts LPA into phosphatidic acid (PA or 1,2-diacyl-sn-glycerol 3-phosphate) by esterifying an acyl-group to the sn-2 position of the glycerol backbone. PA is then transferred to the inner mitochondrial membrane to continue cardiolipin synthesis. Fourth, magnesium-dependent phosphatidate cytidylyltransferase catalyzes the conversion of PA into CDP-diacylglycerol. Fifth, CDP-diacylglycerol--glycerol-3-phosphate 3-phosphatidyltransferase synthesizes phosphatidylglycerophosphate (PGP). Sixth, phosphatidylglycerophosphatase and protein-tyrosine phosphatase dephosphorylates PGP to form phosphatidylglycerol (PG). Last, cardiolipin synthase catalyzes the synthesis of cardiolipin by transferring a phosphatidyl group from a second CDP-diacylglycerol to PG. It requires a divalent metal cation cofactor.

## Proteins
Glycerol-3-phosphate dehydrogenase [NAD(+)], cytoplasmic (GPD1, P21695); 1-Acyl-sn-glycerol-3-phosphate acyltransferase epsilon (AGPAT5, Q9NUQ2); Phosphatidate cytidylyltransferase 2 (CDS2, O95674); CDP-diacylglycerol--glycerol-3-phosphate 3-phosphatidyltransferase, mitochondrial (PGS1, Q32NB8); Phosphatidylglycerophosphatase and protein-tyrosine phosphatase 1 (PTPMT1, Q8WUK0); Cardiolipin synthase (CRLS1, Q9UJA2); Glycerol-3-phosphate acyltransferase

## Genes in the diagram
GPAM

## Metabolites
CDP-DG(18:0/22:5(4Z,7Z,10Z,13Z,16Z)); Coenzyme A; Cytidine monophosphate; Cytidine triphosphate; Dihydroxyacetone phosphate; Glycerol 3-phosphate; Heptadecanoyl-CoA; Hydrogen Ion; LysoPA(18:0/0:0); NAD; NADH; Osbondoyl-CoA; PA(18:0/22:5(4Z,7Z,10Z,13Z,16Z)); PG(16:0/16:0); PGP(18:0/22:5(4Z,7Z,10Z,13Z,16Z)); Phosphate; Pyrophosphate; Water

## Reactions among these elements
1. Dihydroxyacetone phosphate + NADH => Glycerol 3-phosphate + NAD; catalyst: Glycerol-3-phosphate dehydrogenase [NAD(+)], cytoplasmic (GPD1)
2. LysoPA(18:0/0:0) + Osbondoyl-CoA => PA(18:0/22:5(4Z,7Z,10Z,13Z,16Z)) + Coenzyme A; catalyst: 1-Acyl-sn-glycerol-3-phosphate acyltransferase epsilon (AGPAT5)
3. Cytidine triphosphate + PA(18:0/22:5(4Z,7Z,10Z,13Z,16Z)) => Pyrophosphate + CDP-DG(18:0/22:5(4Z,7Z,10Z,13Z,16Z)); catalyst: Phosphatidate cytidylyltransferase 2 (CDS2)
4. CDP-DG(18:0/22:5(4Z,7Z,10Z,13Z,16Z)) + Glycerol 3-phosphate => PGP(18:0/22:5(4Z,7Z,10Z,13Z,16Z)) + Cytidine monophosphate; catalyst: CDP-diacylglycerol--glycerol-3-phosphate 3-phosphatidyltransferase, mitochondrial (PGS1)

## References
PMID 16678169, PMID 21173190, PMID 22409430, PMID 16460752, PMID 24549054, PMID 7772607, PMID 14702039, PMID 17974005